BIOTIN METABOLISM in an organism or community that the file does not name
Subsystem of AUG25_reduced_model_CF_WT_P4_Bio142 (LewisLabUCSD/iCHO3K), a genome-scale metabolic model of an organism or community that the file does not name. It holds 5 reactions and 2 genes.

1. biotin-[acetyl-CoA-carboxylase] ligase (BACCL), EC 6.2.1.11, 6.3.4.10, 6.3.4.11
   atp c10h12n5o13p3 + H+ + biotin → diphosphate + biotinyl 5 amp c20h27n7o9ps  (cytosol)
   Genes: Hlcs

2. holocarboxylase synthestase (biotin protein ligase) (BTNPL)
   apocarboxylase (lys residue) + biotinyl 5 amp c20h27n7o9ps → amp c10h12n5o7p + H+ + holocarboxylase (biotin covalent bound to lys residue of apoc)  (cytosol)
   Genes: Hlcs

3. proteolysis of apoC-Lys-btn (APOC_LYS_BTNP)
   h2o + holocarboxylase (biotin covalent bound to lys residue of apoc) → biocyt c + apocarboxlase (no lys residue)  (cytosol)

4. Apocarboxylase formation (APOCF)
   l-lysinium(1+) + apocarboxlase (no lys residue) → H+ + h2o + apocarboxylase (lys residue)  (cytosol)

5. biotinidase (biotin), nuclear (BTND1n), EC 3.5.1.12
   h2o + biocyt c → biotin + l-lysinium(1+)  (nucleus)
   Genes: Btd

Genes: Hlcs, Btd